One subsystem of SRR22360833_bin.13 (ParkinsonLab/Chicken_microbiome), a genome-scale metabolic model of an organism or community that the file does not name: 26 reactions and 2 genes.

1. Adenosine 5'-monophosphate phosphohydrolase, EC 3.1.3.5
   H2O + AMP -> Phosphate + Adenosine  (cytosol)
   Genes: k141_198966_1575_2318

2. Adenosine:phosphate alpha-D-ribosyltransferase, EC 2.4.2.1
   Phosphate + Adenosine <-> Adenine + Ribose 1-phosphate  (cytosol)
   Genes: k141_193792_6334_5552

3. Deoxyadenosine:orthophosphate ribosyltransferase, EC 2.4.2.1
   Phosphate + Deoxyadenosine <-> Adenine + deoxyribose-1-phosphate  (cytosol)
   Genes: k141_193792_6334_5552

4. Deoxyguanosine:orthophosphate ribosyltransferase, EC 2.4.2.1
   Phosphate + Deoxyguanosine <-> Guanine + deoxyribose-1-phosphate  (cytosol)
   Genes: k141_193792_6334_5552

5. guanosine:phosphate alpha-D-ribosyltransferase, EC 2.4.2.1
   Phosphate + Guanosine <-> Ribose 1-phosphate + Guanine  (cytosol)
   Genes: k141_193792_6334_5552

6. inosine:phosphate alpha-D-ribosyltransferase, EC 2.4.2.1
   Phosphate + Inosine <-> Ribose 1-phosphate + HYXN  (cytosol)
   Genes: k141_193792_6334_5552

7. Deoxyinosine:orthophosphate ribosyltransferase, EC 2.4.2.1
   Phosphate + Deoxyinosine <-> HYXN + deoxyribose-1-phosphate  (cytosol)
   Genes: k141_193792_6334_5552

8. deoxyuridine:orthophosphate 2-deoxy-D-ribosyltransferase, EC 2.4.2.1
   Phosphate + Deoxyuridine <-> Uracil + deoxyribose-1-phosphate  (cytosol)
   Genes: k141_193792_6334_5552

9. purine-nucleoside:phosphate ribosyltransferase, EC 2.4.2.1
   Phosphate + Nebularine <-> Ribose 1-phosphate + Purine  (cytosol)
   Genes: k141_193792_6334_5552

10. Cytidine-5'-monophosphate phosphohydrolase, EC 3.1.3.5
   H2O + CMP -> Phosphate + Cytidine  (cytosol)
   Genes: k141_198966_1575_2318

11. Uridine 5'-monophosphate phosphohydrolase, EC 3.1.3.5
   H2O + UMP -> Phosphate + Uridine  (cytosol)
   Genes: k141_198966_1575_2318

12. Inosine 5'-monophosphate phosphohydrolase, EC 3.1.3.5
   H2O + IMP -> Phosphate + Inosine  (cytosol)
   Genes: k141_198966_1575_2318

13. Guanosine 5'-monophosphate phosphohydrolase, EC 3.1.3.5
   H2O + GMP -> Phosphate + Guanosine  (cytosol)
   Genes: k141_198966_1575_2318

14. Thymidylate 5'-phosphohydrolase, EC 3.1.3.5
   H2O + dTMP -> Phosphate + Thymidine  (cytosol)
   Genes: k141_198966_1575_2318

15. 2'-Deoxycytidine 5'-monophosphate phosphohydrolase, EC 3.1.3.5
   H2O + dCMP -> Phosphate + Deoxycytidine  (cytosol)
   Genes: k141_198966_1575_2318

16. 2'-Deoxyguanosine 5'-monophosphate phosphohydrolase, EC 3.1.3.5
   H2O + dGMP -> Phosphate + Deoxyguanosine  (cytosol)
   Genes: k141_198966_1575_2318

17. 2'-Deoxyadenosine 5'-monophosphate phosphohydrolase, EC 3.1.3.5
   H2O + dAMP -> Phosphate + Deoxyadenosine  (cytosol)
   Genes: k141_198966_1575_2318

18. 2'-Deoxyuridine 5'-monophosphate phosphohydrolase, EC 3.1.3.5
   H2O + dUMP -> Phosphate + Deoxyuridine  (cytosol)
   Genes: k141_198966_1575_2318

19. Nicotinamide ribonucleotide phosphohydrolase, EC 3.1.3.5
   H2O + Nicotinamide ribonucleotide -> Phosphate + N-Ribosylnicotinamide  (cytosol)
   Genes: k141_198966_1575_2318

20. N-Ribosylnicotinamide:orthophosphate ribosyltransferase, EC 2.4.2.1
   Phosphate + N-Ribosylnicotinamide -> H+ + Ribose 1-phosphate + Nicotinamide  (cytosol)
   Genes: k141_193792_6334_5552

21. Xanthosine 5'-phosphate phosphohydrolase, EC 3.1.3.5
   H2O + XMP -> Phosphate + Xanthosine  (cytosol)
   Genes: k141_198966_1575_2318

22. Xanthosine:orthophosphate ribosyltransferase, EC 2.4.2.1
   Phosphate + Xanthosine -> Ribose 1-phosphate + XAN  (cytosol)
   Genes: k141_193792_6334_5552

23. Nicotinate D-ribonucleotide phosphohydrolase, EC 3.1.3.5
   H2O + Nicotinate ribonucleotide -> Phosphate + Nicotinate D-ribonucleoside  (cytosol)
   Genes: k141_198966_1575_2318

24. Nicotinate D-ribonucleoside:orthophosphate ribosyltransferase, EC 2.4.2.1
   Phosphate + Nicotinate D-ribonucleoside -> H+ + Ribose 1-phosphate + Niacin  (cytosol)
   Genes: k141_193792_6334_5552

25. 5'-ribonucleotide phosphohydrolase, EC 3.1.3.5
   H2O + 5'-Ribonucleotide -> H+ + Phosphate + Ribonucleoside  (cytosol)
   Genes: k141_198966_1575_2318

26. 5'-nucleotidase (dIMP), EC 3.1.3.5
   H2O + dIMP -> Phosphate + Deoxyinosine  (cytosol)
   Genes: k141_198966_1575_2318

Genes: k141_198966_1575_2318, k141_193792_6334_5552

Subsystem: inosine 5'-phosphate degradation